Transport reactions in Homo sapiens (part 3 of 22)
Subsystem of Generic genome-scale metabolic model of Homo sapiens (QuantitativeBiology/ai-hackathon-humangem), a genome-scale metabolic model of Homo sapiens. It holds 4018 reactions and 538 genes.

reaction | equation | compartment | EC | gene rule | PMID
MAR05846: transport of citrulline and serine (cytosol to extracellular) | citrulline [cytosol] + Na+ [extracellular] + serine [extracellular] → citrulline [extracellular] + Na+ [cytosol] + serine [cytosol] | several | - | SLC7A6 | 14770309, 14770310
MAR05975: transport of citrulline and methionine (cytosol to extracellular) | citrulline [extracellular] + methionine [cytosol] → citrulline [cytosol] + methionine [extracellular] | several | - | SLC7A9 and SLC7A6 and SLC3A1 | 14770309, 14770310
MAR05851: transport of citrulline and methionine (cytosol to extracellular) | citrulline [cytosol] + methionine [extracellular] + Na+ [extracellular] → citrulline [extracellular] + methionine [cytosol] + Na+ [cytosol] | several | - | SLC7A6 | 14770309, 14770310
MAR05976: transport of citrulline and tryptophan (cytosol to extracellular) | citrulline [extracellular] + tryptophan [cytosol] → citrulline [cytosol] + tryptophan [extracellular] | several | - | SLC7A9 and SLC7A6 and SLC3A1 | 14770309, 14770310
MAR05861: transport of citrulline and phenylalanine (cytosol to extracellular) | citrulline [cytosol] + Na+ [extracellular] + phenylalanine [extracellular] → citrulline [extracellular] + Na+ [cytosol] + phenylalanine [cytosol] | several | - | SLC7A6 | 14770309, 14770310
MAR05977: transport of citrulline and phenylalanine (cytosol to extracellular) | citrulline [extracellular] + phenylalanine [cytosol] → citrulline [cytosol] + phenylalanine [extracellular] | several | - | SLC7A9 and SLC7A6 and SLC3A1 | 14770309, 14770310
MAR05866: transport of citrulline and tyrosine (cytosol to extracellular) | citrulline [cytosol] + Na+ [extracellular] + tyrosine [extracellular] → citrulline [extracellular] + Na+ [cytosol] + tyrosine [cytosol] | several | - | SLC7A6 | 14770309, 14770310
MAR05978: transport of citrulline and tyrosine (cytosol to extracellular) | citrulline [extracellular] + tyrosine [cytosol] → citrulline [cytosol] + tyrosine [extracellular] | several | - | SLC7A9 and SLC7A6 and SLC3A1 | 14770309, 14770310
MAR05871: transport of citrulline and cysteine (cytosol to extracellular) | citrulline [cytosol] + cysteine [extracellular] + Na+ [extracellular] → citrulline [extracellular] + cysteine [cytosol] + Na+ [cytosol] | several | - | SLC7A6 | 14770309, 14770310
MAR05979: transport of citrulline and cysteine (cytosol to extracellular) | citrulline [extracellular] + cysteine [cytosol] → citrulline [cytosol] + cysteine [extracellular] | several | - | SLC7A9 and SLC7A6 and SLC3A1 | 14770309, 14770310
MAR05876: transport of citrulline and leucine (cytosol to extracellular) | citrulline [cytosol] + leucine [extracellular] + Na+ [extracellular] → citrulline [extracellular] + leucine [cytosol] + Na+ [cytosol] | several | - | - | 14770309, 14770310
MAR05980: transport of citrulline and leucine (cytosol to extracellular) | citrulline [extracellular] + leucine [cytosol] → citrulline [cytosol] + leucine [extracellular] | several | - | SLC7A9 and SLC7A6 and SLC3A1 | 14770309, 14770310
MAR05881: transport of citrulline and proline (cytosol to extracellular) | citrulline [cytosol] + Na+ [extracellular] + proline [extracellular] → citrulline [extracellular] + Na+ [cytosol] + proline [cytosol] | several | - | SLC7A6 | 14770309, 14770310
MAR05981: transport of citrulline and proline (cytosol to extracellular) | citrulline [extracellular] + proline [cytosol] → citrulline [cytosol] + proline [extracellular] | several | - | SLC7A9 and SLC7A6 and SLC3A1 | 14770309, 14770310
MAR05896: transport of citrulline and threonine (cytosol to extracellular) | citrulline [cytosol] + Na+ [extracellular] + threonine [extracellular] → citrulline [extracellular] + Na+ [cytosol] + threonine [cytosol] | several | - | SLC7A6 | 14770309, 14770310
MAR05982: transport of asparagine and citrulline (cytosol to extracellular) | asparagine [cytosol] + citrulline [extracellular] → asparagine [extracellular] + citrulline [cytosol] | several | - | SLC7A9 and SLC7A6 and SLC3A1 | 14770309, 14770310
MAR05088: transport of asparagine (cytosol to extracellular) | asparagine [extracellular] → asparagine [cytosol] | several | - | (SLC7A8 and SLC3A2) or SLC7A5 or SLC36A1 or SLC43A1 or SLC7A7 | 12930836, 16288981, 911815, 10049700, 10574970, 11389679, 11557028, 11564694, 12824232, 14574404
MAR05096: transport of asparagine (cytosol to mitochondria) | asparagine [cytosol] → asparagine [mitochondria] | several | - | - | 11452978
MAR05468: transport of asparagine and glycine (cytosol to extracellular) | asparagine [cytosol] + glycine [extracellular] ⇌ asparagine [extracellular] + glycine [cytosol] | several | - | - | 14770309, 14770310
MAR05311: transport of asparagine (cytosol to extracellular) | asparagine [extracellular] + Na+ [extracellular] → asparagine [cytosol] + Na+ [cytosol] | several | - | SLC6A15 or SLC38A1 or SLC38A2 or SLC38A4 | 12845534, 10823827, 11452978, 15632147
MAR05495: transport of asparagine and glutamine (cytosol to extracellular) | asparagine [cytosol] + glutamine [extracellular] ⇌ asparagine [extracellular] + glutamine [cytosol] | several | - | SLC7A5 | 14770309, 14770310
MAR05313: transport of asparagine (cytosol to extracellular) | asparagine [extracellular] + H+ [cytosol] + 2 Na+ [extracellular] → asparagine [cytosol] + H+ [extracellular] + 2 Na+ [cytosol] | several | - | SLC38A5 or SLC38A3 | -
MAR05507: transport of asparagine and serine (cytosol to extracellular) | asparagine [cytosol] + serine [extracellular] ⇌ asparagine [extracellular] + serine [cytosol] | several | - | SLC7A5 | 14770309, 14770310
MAR05518: transport of asparagine and methionine (cytosol to extracellular) | asparagine [cytosol] + methionine [extracellular] ⇌ asparagine [extracellular] + methionine [cytosol] | several | - | SLC7A5 | 14770309, 14770310
MAR05528: transport of asparagine and tryptophan (cytosol to extracellular) | asparagine [cytosol] + tryptophan [extracellular] ⇌ asparagine [extracellular] + tryptophan [cytosol] | several | - | SLC7A5 | 14770309, 14770310
MAR05537: transport of asparagine and phenylalanine (cytosol to extracellular) | asparagine [cytosol] + phenylalanine [extracellular] ⇌ asparagine [extracellular] + phenylalanine [cytosol] | several | - | SLC7A5 | 14770309, 14770310
MAR05545: transport of asparagine and tyrosine (cytosol to extracellular) | asparagine [cytosol] + tyrosine [extracellular] ⇌ asparagine [extracellular] + tyrosine [cytosol] | several | - | SLC7A5 | 14770309, 14770310
MAR05552: transport of asparagine and cysteine (cytosol to extracellular) | asparagine [cytosol] + cysteine [extracellular] ⇌ asparagine [extracellular] + cysteine [cytosol] | several | - | SLC7A5 | 14770309, 14770310
MAR05558: transport of asparagine and leucine (cytosol to extracellular) | asparagine [cytosol] + leucine [extracellular] ⇌ asparagine [extracellular] + leucine [cytosol] | several | - | SLC7A5 | 14770309, 14770310
MAR05563: transport of asparagine and proline (cytosol to extracellular) | asparagine [cytosol] + proline [extracellular] ⇌ asparagine [extracellular] + proline [cytosol] | several | - | SLC7A5 | 14770309, 14770310
MAR05568: transport of asparagine and valine (cytosol to extracellular) | asparagine [cytosol] + valine [extracellular] ⇌ asparagine [extracellular] + valine [cytosol] | several | - | SLC7A5 | 14770309, 14770310
MAR05569: transport of asparagine and threonine (cytosol to extracellular) | asparagine [cytosol] + threonine [extracellular] ⇌ asparagine [extracellular] + threonine [cytosol] | several | - | SLC7A5 | 14770309, 14770310
MAR05570: transport of asparagine and homoserine (cytosol to extracellular) | asparagine [cytosol] + homoserine [extracellular] ⇌ asparagine [extracellular] + homoserine [cytosol] | several | - | SLC7A5 | 14770309, 14770310
MAR05571: transport of asparagine and isoleucine (cytosol to extracellular) | asparagine [cytosol] + isoleucine [extracellular] ⇌ asparagine [extracellular] + isoleucine [cytosol] | several | - | SLC7A5 | 14770309, 14770310
MAR05752: transport of asparagine and glycine (cytosol to extracellular) | asparagine [extracellular] + glycine [cytosol] + Na+ [extracellular] → asparagine [cytosol] + glycine [extracellular] + Na+ [cytosol] | several | - | SLC7A6 | 14770309, 14770310
MAR05597: transport of asparagine and glycine (cytosol to extracellular) | asparagine [cytosol] + glycine [extracellular] + Na+ [extracellular] → asparagine [extracellular] + glycine [cytosol] + Na+ [cytosol] | several | - | - | 14770309, 14770310
MAR05754: transport of asparagine and glutamine (cytosol to extracellular) | asparagine [extracellular] + glutamine [cytosol] + Na+ [extracellular] → asparagine [cytosol] + glutamine [extracellular] + Na+ [cytosol] | several | - | SLC1A5 | 14770309, 14770310
MAR05627: transport of asparagine and glutamine (cytosol to extracellular) | asparagine [cytosol] + glutamine [extracellular] + Na+ [extracellular] → asparagine [extracellular] + glutamine [cytosol] + Na+ [cytosol] | several | - | SLC1A5 | 14770309, 14770310
MAR05755: transport of asparagine and serine (cytosol to extracellular) | asparagine [extracellular] + Na+ [extracellular] + serine [cytosol] → asparagine [cytosol] + Na+ [cytosol] + serine [extracellular] | several | - | SLC7A6 or SLC1A5 | 14770309, 14770310
MAR05642: transport of asparagine and serine (cytosol to extracellular) | asparagine [cytosol] + Na+ [extracellular] + serine [extracellular] → asparagine [extracellular] + Na+ [cytosol] + serine [cytosol] | several | - | SLC1A5 | 14770309, 14770310
MAR05760: transport of asparagine and cysteine (cytosol to extracellular) | asparagine [extracellular] + cysteine [cytosol] + Na+ [extracellular] → asparagine [cytosol] + cysteine [extracellular] + Na+ [cytosol] | several | - | SLC1A5 | 14770309, 14770310
MAR05657: transport of asparagine and methionine (cytosol to extracellular) | asparagine [cytosol] + methionine [extracellular] + Na+ [extracellular] → asparagine [extracellular] + methionine [cytosol] + Na+ [cytosol] | several | - | SLC7A6 or SLC7A5 | 14770309, 14770310
MAR05762: transport of asparagine and proline (cytosol to extracellular) | asparagine [extracellular] + Na+ [extracellular] + proline [cytosol] → asparagine [cytosol] + Na+ [cytosol] + proline [extracellular] | several | - | - | 14770309, 14770310
MAR05672: transport of asparagine and tryptophan (cytosol to extracellular) | asparagine [cytosol] + Na+ [extracellular] + tryptophan [extracellular] → asparagine [extracellular] + Na+ [cytosol] + tryptophan [cytosol] | several | - | SLC7A5 | 14770309, 14770310
MAR05763: transport of asparagine and valine (cytosol to extracellular) | asparagine [extracellular] + Na+ [extracellular] + valine [cytosol] → asparagine [cytosol] + Na+ [cytosol] + valine [extracellular] | several | - | - | 14770309, 14770310
MAR05687: transport of asparagine and phenylalanine (cytosol to extracellular) | asparagine [cytosol] + Na+ [extracellular] + phenylalanine [extracellular] → asparagine [extracellular] + Na+ [cytosol] + phenylalanine [cytosol] | several | - | SLC7A6 | 14770309, 14770310
MAR05764: transport of asparagine and threonine (cytosol to extracellular) | asparagine [extracellular] + Na+ [extracellular] + threonine [cytosol] → asparagine [cytosol] + Na+ [cytosol] + threonine [extracellular] | several | - | SLC7A6 or SLC1A5 | 14770309, 14770310
MAR05702: transport of asparagine and tyrosine (cytosol to extracellular) | asparagine [cytosol] + Na+ [extracellular] + tyrosine [extracellular] → asparagine [extracellular] + Na+ [cytosol] + tyrosine [cytosol] | several | - | SLC7A6 | 14770309, 14770310
MAR05765: transport of asparagine and homoserine (cytosol to extracellular) | asparagine [extracellular] + homoserine [cytosol] + Na+ [extracellular] → asparagine [cytosol] + homoserine [extracellular] + Na+ [cytosol] | several | - | - | 14770309, 14770310
MAR05717: transport of asparagine and cysteine (cytosol to extracellular) | asparagine [cytosol] + cysteine [extracellular] + Na+ [extracellular] → asparagine [extracellular] + cysteine [cytosol] + Na+ [cytosol] | several | - | SLC1A5 or SLC1A4 | 14770309, 14770310
MAR05766: transport of asparagine and isoleucine (cytosol to extracellular) | asparagine [extracellular] + isoleucine [cytosol] + Na+ [extracellular] → asparagine [cytosol] + isoleucine [extracellular] + Na+ [cytosol] | several | - | - | 14770309, 14770310
MAR05732: transport of asparagine and leucine (cytosol to extracellular) | asparagine [cytosol] + leucine [extracellular] + Na+ [extracellular] → asparagine [extracellular] + leucine [cytosol] + Na+ [cytosol] | several | - | SLC7A6 | 14770309, 14770310
MAR05882: transport of asparagine and lysine (cytosol to extracellular) | asparagine [extracellular] + lysine [cytosol] + Na+ [extracellular] → asparagine [cytosol] + lysine [extracellular] + Na+ [cytosol] | several | - | SLC7A6 | 14770309, 14770310
MAR05747: transport of asparagine and proline (cytosol to extracellular) | asparagine [cytosol] + Na+ [extracellular] + proline [extracellular] → asparagine [extracellular] + Na+ [cytosol] + proline [cytosol] | several | - | - | 14770309, 14770310
MAR05884: transport of asparagine and ornithine (cytosol to extracellular) | asparagine [extracellular] + Na+ [extracellular] + ornithine [cytosol] → asparagine [cytosol] + Na+ [cytosol] + ornithine [extracellular] | several | - | SLC7A6 | 14770309, 14770310
MAR05778: transport of asparagine and valine (cytosol to extracellular) | asparagine [cytosol] + Na+ [extracellular] + valine [extracellular] → asparagine [extracellular] + Na+ [cytosol] + valine [cytosol] | several | - | - | 14770309, 14770310
MAR05885: transport of asparagine and histidine (cytosol to extracellular) | asparagine [extracellular] + histidine [cytosol] + Na+ [extracellular] → asparagine [cytosol] + histidine [extracellular] + Na+ [cytosol] | several | - | SLC7A6 | 14770309, 14770310
MAR05793: transport of asparagine and threonine (cytosol to extracellular) | asparagine [cytosol] + Na+ [extracellular] + threonine [extracellular] → asparagine [extracellular] + Na+ [cytosol] + threonine [cytosol] | several | - | SLC1A5 | 14770309, 14770310
MAR06382: transport of asparagine (cytosol to extracellular) | asparagine [extracellular] + H+ [cytosol] + Na+ [extracellular] → asparagine [cytosol] + H+ [extracellular] + Na+ [cytosol] | several | - | SLC38A5 or SLC38A1 or SLC38A2 or SLC38A4 | 12845534
MAR05808: transport of asparagine and homoserine (cytosol to extracellular) | asparagine [cytosol] + homoserine [extracellular] + Na+ [extracellular] → asparagine [extracellular] + homoserine [cytosol] + Na+ [cytosol] | several | - | - | 14770309, 14770310
MAR06865: Transport of L-Asparagine by Atb0 Transporter | asparagine [extracellular] + chloride [extracellular] + 2 Na+ [extracellular] → asparagine [cytosol] + chloride [cytosol] + 2 Na+ [cytosol] | several | - | SLC6A14 | 18195088
MAR05823: transport of asparagine and isoleucine (cytosol to extracellular) | asparagine [cytosol] + isoleucine [extracellular] + Na+ [extracellular] → asparagine [extracellular] + isoleucine [cytosol] + Na+ [cytosol] | several | - | SLC7A6 | 14770309, 14770310
MAR09872: Asparagine Transport by B0At3 | asparagine [extracellular] + chloride [extracellular] + Na+ [extracellular] → asparagine [cytosol] + chloride [cytosol] + Na+ [cytosol] | several | - | CLTRN and SLC6A18 | -
MAR05918: transport of asparagine and lysine (cytosol to extracellular) | asparagine [cytosol] + lysine [extracellular] → asparagine [extracellular] + lysine [cytosol] | several | - | SLC7A9 and SLC7A6 and SLC3A1 | 14770309, 14770310
MAR05579: transport of lysine and ornithine (cytosol to extracellular) | lysine [cytosol] + ornithine [extracellular] ⇌ lysine [extracellular] + ornithine [cytosol] | several | - | SLC7A6 or SLC7A5 | 14770309, 14770310
MAR05071: transport of lysine (cytosol to extracellular) | lysine [extracellular] → lysine [cytosol] | several | - | SLC7A2 or SLC7A1 or SLC7A3 | 17466261, 7718542, 10049700, 10072483, 10391915, 10574970, 11004451, 11311135, 11389679, 11557028, 11564694, 11742812, 11827462, 12117417, 12824232, 14574404, 14770310, 7690540, 9751058, 9759917, 12883891, 16288981, 1904693, 4424190, 6432599, 9868191, 15465786, 16082501
MAR05827: transport of glycine and lysine (cytosol to extracellular) | glycine [extracellular] + lysine [cytosol] + Na+ [extracellular] → glycine [cytosol] + lysine [extracellular] + Na+ [cytosol] | several | - | SLC7A6 | 14770309, 14770310
MAR05459: transport of glutamine and glycine (cytosol to extracellular) | glutamine [cytosol] + glycine [extracellular] ⇌ glutamine [extracellular] + glycine [cytosol] | several | - | SLC7A5 | 14770309, 14770310
MAR05078: transport of glutamine (cytosol to extracellular) | glutamine [cytosol] ⇌ glutamine [extracellular] | several | - | (SLC7A8 and SLC3A2) or SLC7A5 or SLC36A1 or SLC43A1 or SLC7A7 | 12930836, 16288981, 911815, 10049700, 10574970, 11389679, 11557028, 11564694, 12824232, 14574404
MAR05308: transport of glutamine (cytosol to extracellular) | glutamine [extracellular] + Na+ [extracellular] → glutamine [cytosol] + Na+ [cytosol] | several | - | SLC6A15 or SLC1A5 or SLC38A1 or SLC38A2 or SLC38A4 or SLC6A19 | 12845534, 10823827, 11452978, 15632147
MAR01381: L-Glutamine Transport via Electroneutral Transporter | glutamine [cytosol] → glutamine [mitochondria] | several | - | - | -
MAR05102: transport of glutamine (cytosol to mitochondria) | glutamine [mitochondria] + H+ [inner mitochondria] → glutamine [cytosol] + H+ [mitochondria] | several | - | - | -
MAR05101: transport of glutamine (cytosol to mitochondria) | glutamine [cytosol] + H+ [inner mitochondria] → glutamine [mitochondria] + H+ [mitochondria] | several | - | - | 11004451, 2015813
MAR05487: transport of glutamine and serine (cytosol to extracellular) | glutamine [cytosol] + serine [extracellular] ⇌ glutamine [extracellular] + serine [cytosol] | several | - | SLC7A5 or SLC7A10 or SLC3A2 | 14770309, 14770310
MAR05488: transport of glutamine and methionine (cytosol to extracellular) | glutamine [cytosol] + methionine [extracellular] ⇌ glutamine [extracellular] + methionine [cytosol] | several | - | SLC7A5 | 14770309, 14770310
MAR05489: transport of glutamine and tryptophan (cytosol to extracellular) | glutamine [cytosol] + tryptophan [extracellular] ⇌ glutamine [extracellular] + tryptophan [cytosol] | several | - | SLC7A5 | 14770309, 14770310
MAR05490: transport of glutamine and phenylalanine (cytosol to extracellular) | glutamine [cytosol] + phenylalanine [extracellular] ⇌ glutamine [extracellular] + phenylalanine [cytosol] | several | - | SLC7A5 | 14770309, 14770310
MAR05491: transport of glutamine and tyrosine (cytosol to extracellular) | glutamine [cytosol] + tyrosine [extracellular] ⇌ glutamine [extracellular] + tyrosine [cytosol] | several | - | SLC7A5 | 14770309, 14770310
MAR05492: transport of cysteine and glutamine (cytosol to extracellular) | cysteine [cytosol] + glutamine [extracellular] ⇌ cysteine [extracellular] + glutamine [cytosol] | several | - | (SLC7A10 and SLC3A2) or (SLC7A5 and SLC3A2) | 14770309, 14770310
MAR05084: transport of cysteine (cytosol to extracellular) | cysteine [extracellular] → cysteine [cytosol] | several | - | (SLC7A8 and SLC3A2) or SLC7A5 or SLC7A10 or SLC43A1 or SLC7A7 or SLC7A3 | 12930836, 16288981, 911815, 10049700, 10574970, 11389679, 11557028, 11564694, 12824232, 14574404
MAR05121: transport of cysteine (cytosol to mitochondria) | cysteine [cytosol] → cysteine [mitochondria] | several | - | - | 911815, 12930836, 16288981
MAR05465: transport of cysteine and glycine (cytosol to extracellular) | cysteine [cytosol] + glycine [extracellular] ⇌ cysteine [extracellular] + glycine [cytosol] | several | - | (SLC7A8 and SLC3A2) or SLC7A5 | 14770309, 14770310
MAR05504: transport of cysteine and serine (cytosol to extracellular) | cysteine [cytosol] + serine [extracellular] ⇌ cysteine [extracellular] + serine [cytosol] | several | - | SLC7A5 | 14770309, 14770310
MAR05515: transport of cysteine and methionine (cytosol to extracellular) | cysteine [cytosol] + methionine [extracellular] ⇌ cysteine [extracellular] + methionine [cytosol] | several | - | SLC7A5 | 14770309, 14770310
MAR05525: transport of cysteine and tryptophan (cytosol to extracellular) | cysteine [cytosol] + tryptophan [extracellular] ⇌ cysteine [extracellular] + tryptophan [cytosol] | several | - | SLC7A5 | 14770309, 14770310
MAR05534: transport of cysteine and phenylalanine (cytosol to extracellular) | cysteine [cytosol] + phenylalanine [extracellular] ⇌ cysteine [extracellular] + phenylalanine [cytosol] | several | - | SLC7A5 | 14770309, 14770310
MAR05542: transport of cysteine and tyrosine (cytosol to extracellular) | cysteine [cytosol] + tyrosine [extracellular] ⇌ cysteine [extracellular] + tyrosine [cytosol] | several | - | SLC7A5 | 14770309, 14770310
MAR05550: transport of cysteine and leucine (cytosol to extracellular) | cysteine [extracellular] + leucine [cytosol] → cysteine [cytosol] + leucine [extracellular] | several | - | SLC7A9 and SLC3A1 | 14770309, 14770310
MAR05551: transport of cysteine and proline (cytosol to extracellular) | cysteine [cytosol] + proline [extracellular] ⇌ cysteine [extracellular] + proline [cytosol] | several | - | SLC7A5 | 14770309, 14770310
MAR05553: transport of cysteine and valine (cytosol to extracellular) | cysteine [cytosol] + valine [extracellular] ⇌ cysteine [extracellular] + valine [cytosol] | several | - | SLC7A5 | 14770309, 14770310
MAR05554: transport of cysteine and threonine (cytosol to extracellular) | cysteine [cytosol] + threonine [extracellular] ⇌ cysteine [extracellular] + threonine [cytosol] | several | - | SLC7A5 | 14770309, 14770310
MAR05555: transport of cysteine and homoserine (cytosol to extracellular) | cysteine [cytosol] + homoserine [extracellular] ⇌ cysteine [extracellular] + homoserine [cytosol] | several | - | SLC7A5 | 14770309, 14770310
MAR05556: transport of cysteine and isoleucine (cytosol to extracellular) | cysteine [cytosol] + isoleucine [extracellular] ⇌ cysteine [extracellular] + isoleucine [cytosol] | several | - | SLC7A5 | 14770309, 14770310
MAR05707: transport of cysteine and glycine (cytosol to extracellular) | cysteine [extracellular] + glycine [cytosol] + Na+ [extracellular] → cysteine [cytosol] + glycine [extracellular] + Na+ [cytosol] | several | - | SLC7A6 | 14770309, 14770310
MAR05594: transport of cysteine and glycine (cytosol to extracellular) | cysteine [cytosol] + glycine [extracellular] + Na+ [extracellular] → cysteine [extracellular] + glycine [cytosol] + Na+ [cytosol] | several | - | SLC7A6 or SLC7A5 | 14770309, 14770310
MAR05709: transport of cysteine and glutamine (cytosol to extracellular) | cysteine [extracellular] + glutamine [cytosol] + Na+ [extracellular] → cysteine [cytosol] + glutamine [extracellular] + Na+ [cytosol] | several | - | SLC7A6 or SLC1A5 or SLC1A4 | 14770309, 14770310
MAR05624: transport of cysteine and glutamine (cytosol to extracellular) | cysteine [cytosol] + glutamine [extracellular] + Na+ [extracellular] → cysteine [extracellular] + glutamine [cytosol] + Na+ [cytosol] | several | - | SLC7A6 or SLC1A5 | 14770309, 14770310
MAR05710: transport of cysteine and serine (cytosol to extracellular) | cysteine [extracellular] + Na+ [extracellular] + serine [cytosol] → cysteine [cytosol] + Na+ [cytosol] + serine [extracellular] | several | - | SLC1A5 or SLC1A4 | 14770309, 14770310
MAR05639: transport of cysteine and serine (cytosol to extracellular) | cysteine [cytosol] + Na+ [extracellular] + serine [extracellular] → cysteine [extracellular] + Na+ [cytosol] + serine [cytosol] | several | - | SLC7A6 or SLC1A5 or SLC1A4 | 14770309, 14770310
MAR05711: transport of cysteine and methionine (cytosol to extracellular) | cysteine [extracellular] + methionine [cytosol] + Na+ [extracellular] → cysteine [cytosol] + methionine [extracellular] + Na+ [cytosol] | several | - | SLC7A6 | 14770309, 14770310
MAR05654: transport of cysteine and methionine (cytosol to extracellular) | cysteine [cytosol] + methionine [extracellular] + Na+ [extracellular] → cysteine [extracellular] + methionine [cytosol] + Na+ [cytosol] | several | - | SLC7A5 | 14770309, 14770310
MAR05712: transport of cysteine and tryptophan (cytosol to extracellular) | cysteine [extracellular] + Na+ [extracellular] + tryptophan [cytosol] → cysteine [cytosol] + Na+ [cytosol] + tryptophan [extracellular] | several | - | SLC7A6 | 14770309, 14770310
MAR05669: transport of cysteine and tryptophan (cytosol to extracellular) | cysteine [cytosol] + Na+ [extracellular] + tryptophan [extracellular] → cysteine [extracellular] + Na+ [cytosol] + tryptophan [cytosol] | several | - | SLC7A5 | 14770309, 14770310
MAR05713: transport of cysteine and phenylalanine (cytosol to extracellular) | cysteine [extracellular] + Na+ [extracellular] + phenylalanine [cytosol] → cysteine [cytosol] + Na+ [cytosol] + phenylalanine [extracellular] | several | - | - | 14770309, 14770310
MAR05684: transport of cysteine and phenylalanine (cytosol to extracellular) | cysteine [cytosol] + Na+ [extracellular] + phenylalanine [extracellular] → cysteine [extracellular] + Na+ [cytosol] + phenylalanine [cytosol] | several | - | - | 14770309, 14770310
MAR05714: transport of cysteine and tyrosine (cytosol to extracellular) | cysteine [extracellular] + Na+ [extracellular] + tyrosine [cytosol] → cysteine [cytosol] + Na+ [cytosol] + tyrosine [extracellular] | several | - | - | 14770309, 14770310
MAR05699: transport of cysteine and tyrosine (cytosol to extracellular) | cysteine [cytosol] + Na+ [extracellular] + tyrosine [extracellular] → cysteine [extracellular] + Na+ [cytosol] + tyrosine [cytosol] | several | - | SLC7A6 | 14770309, 14770310
MAR05715: transport of cysteine and leucine (cytosol to extracellular) | cysteine [extracellular] + leucine [cytosol] + Na+ [extracellular] → cysteine [cytosol] + leucine [extracellular] + Na+ [cytosol] | several | - | SLC7A6 | 14770309, 14770310
MAR05730: transport of cysteine and leucine (cytosol to extracellular) | cysteine [cytosol] + leucine [extracellular] + Na+ [extracellular] → cysteine [extracellular] + leucine [cytosol] + Na+ [cytosol] | several | - | SLC7A6 | 14770309, 14770310
MAR05716: transport of cysteine and proline (cytosol to extracellular) | cysteine [extracellular] + Na+ [extracellular] + proline [cytosol] → cysteine [cytosol] + Na+ [cytosol] + proline [extracellular] | several | - | SLC7A6 | 14770309, 14770310
MAR05790: transport of cysteine and threonine (cytosol to extracellular) | cysteine [cytosol] + Na+ [extracellular] + threonine [extracellular] → cysteine [extracellular] + Na+ [cytosol] + threonine [cytosol] | several | - | SLC1A5 or SLC1A4 | 14770309, 14770310
MAR05718: transport of cysteine and valine (cytosol to extracellular) | cysteine [extracellular] + Na+ [extracellular] + valine [cytosol] → cysteine [cytosol] + Na+ [cytosol] + valine [extracellular] | several | - | - | 14770309, 14770310
MAR05820: transport of cysteine and isoleucine (cytosol to extracellular) | cysteine [cytosol] + isoleucine [extracellular] + Na+ [extracellular] → cysteine [extracellular] + isoleucine [cytosol] + Na+ [cytosol] | several | - | SLC7A6 | 14770309, 14770310
MAR05719: transport of cysteine and threonine (cytosol to extracellular) | cysteine [extracellular] + Na+ [extracellular] + threonine [cytosol] → cysteine [cytosol] + Na+ [cytosol] + threonine [extracellular] | several | - | SLC1A5 or SLC1A4 | 14770309, 14770310
MAR05915: transport of cysteine and lysine (cytosol to extracellular) | cysteine [cytosol] + lysine [extracellular] → cysteine [extracellular] + lysine [cytosol] | several | - | SLC7A9 and SLC7A6 and SLC3A1 | 14770309, 14770310
MAR05720: transport of cysteine and homoserine (cytosol to extracellular) | cysteine [extracellular] + homoserine [cytosol] + Na+ [extracellular] → cysteine [cytosol] + homoserine [extracellular] + Na+ [cytosol] | several | - | - | 14770309, 14770310
MAR05947: transport of cysteine and ornithine (cytosol to extracellular) | cysteine [cytosol] + ornithine [extracellular] → cysteine [extracellular] + ornithine [cytosol] | several | - | SLC7A9 and SLC7A6 and SLC3A1 | 14770309, 14770310
MAR05721: transport of cysteine and isoleucine (cytosol to extracellular) | cysteine [extracellular] + isoleucine [cytosol] + Na+ [extracellular] → cysteine [cytosol] + isoleucine [extracellular] + Na+ [cytosol] | several | - | SLC7A6 | 14770309, 14770310
MAR05963: transport of cysteine and histidine (cytosol to extracellular) | cysteine [cytosol] + histidine [extracellular] → cysteine [extracellular] + histidine [cytosol] | several | - | SLC7A9 and SLC7A6 and SLC3A1 | 14770309, 14770310
MAR05867: transport of cysteine and lysine (cytosol to extracellular) | cysteine [extracellular] + lysine [cytosol] + Na+ [extracellular] → cysteine [cytosol] + lysine [extracellular] + Na+ [cytosol] | several | - | SLC7A6 | 14770309, 14770310
MAR06887: transport of cysteine (cytosol to extracellular) | cysteine [extracellular] + H+ [cytosol] + Na+ [extracellular] ⇌ cysteine [cytosol] + H+ [extracellular] + Na+ [cytosol] | several | - | SLC38A5 | 12845534, 4652039, 18195088
MAR05907: transport of glycine and lysine (cytosol to extracellular) | glycine [cytosol] + lysine [extracellular] → glycine [extracellular] + lysine [cytosol] | several | - | SLC7A9 and SLC7A6 and SLC3A1 | 14770309, 14770310
MAR05076: transport of glycine (cytosol to extracellular) | glycine [extracellular] → glycine [cytosol] | several | - | (SLC7A8 and SLC3A2) or SLC7A5 or SLC36A1 or SLC7A10 or SLC43A1 or SLC6A18 | 12930836, 16288981, 911815, 10049700, 10574970, 11389679, 11557028, 11564694, 12824232, 14574404
MAR05460: transport of glycine and serine (cytosol to extracellular) | glycine [cytosol] + serine [extracellular] ⇌ glycine [extracellular] + serine [cytosol] | several | - | SLC7A5 or SLC7A10 or SLC3A2 | 14770309, 14770310
MAR05320: transport of glycine (cytosol to extracellular) | glycine [extracellular] + Na+ [extracellular] → glycine [cytosol] + Na+ [cytosol] | several | - | SLC38A1 or SLC38A2 or SLC38A4 or SLC6A19 | 12845534, 10823827, 11452978, 15632147
MAR05461: transport of glycine and methionine (cytosol to extracellular) | glycine [cytosol] + methionine [extracellular] ⇌ glycine [extracellular] + methionine [cytosol] | several | - | SLC7A5 | 14770309, 14770310
MAR05457: transport of chloride and glycine (cytosol to extracellular) | chloride [extracellular] + glycine [extracellular] + 3 Na+ [extracellular] → chloride [cytosol] + glycine [cytosol] + 3 Na+ [cytosol] | several | - | SLC6A5 | -
MAR05462: transport of glycine and tryptophan (cytosol to extracellular) | glycine [cytosol] + tryptophan [extracellular] ⇌ glycine [extracellular] + tryptophan [cytosol] | several | - | SLC7A5 | 14770309, 14770310
MAR05463: transport of glycine and phenylalanine (cytosol to extracellular) | glycine [cytosol] + phenylalanine [extracellular] ⇌ glycine [extracellular] + phenylalanine [cytosol] | several | - | SLC7A5 | 14770309, 14770310
MAR05464: transport of glycine and tyrosine (cytosol to extracellular) | glycine [cytosol] + tyrosine [extracellular] ⇌ glycine [extracellular] + tyrosine [cytosol] | several | - | SLC7A5 | 14770309, 14770310
MAR05466: transport of glycine and leucine (cytosol to extracellular) | glycine [cytosol] + leucine [extracellular] ⇌ glycine [extracellular] + leucine [cytosol] | several | - | SLC7A5 | 14770309, 14770310
MAR05469: transport of glycine and valine (cytosol to extracellular) | glycine [cytosol] + valine [extracellular] ⇌ glycine [extracellular] + valine [cytosol] | several | - | SLC7A5 | 14770309, 14770310
MAR05470: transport of glycine and threonine (cytosol to extracellular) | glycine [cytosol] + threonine [extracellular] ⇌ glycine [extracellular] + threonine [cytosol] | several | - | SLC7A5 or SLC7A10 or SLC3A2 | 14770309, 14770310
MAR05471: transport of glycine and homoserine (cytosol to extracellular) | glycine [cytosol] + homoserine [extracellular] ⇌ glycine [extracellular] + homoserine [cytosol] | several | - | SLC7A5 | 14770309, 14770310
MAR05472: transport of glycine and isoleucine (cytosol to extracellular) | glycine [cytosol] + isoleucine [extracellular] ⇌ glycine [extracellular] + isoleucine [cytosol] | several | - | SLC7A5 | 14770309, 14770310
MAR05588: transport of glutamine and glycine (cytosol to extracellular) | glutamine [cytosol] + glycine [extracellular] + Na+ [extracellular] → glutamine [extracellular] + glycine [cytosol] + Na+ [cytosol] | several | - | SLC7A6 | 14770309, 14770310
MAR05493: transport of glutamine and leucine (cytosol to extracellular) | glutamine [cytosol] + leucine [extracellular] ⇌ glutamine [extracellular] + leucine [cytosol] | several | - | SLC7A5 | 14770309, 14770310
MAR05494: transport of glutamine and proline (cytosol to extracellular) | glutamine [cytosol] + proline [extracellular] ⇌ glutamine [extracellular] + proline [cytosol] | several | - | SLC7A5 | 14770309, 14770310
MAR05496: transport of glutamine and valine (cytosol to extracellular) | glutamine [cytosol] + valine [extracellular] ⇌ glutamine [extracellular] + valine [cytosol] | several | - | SLC7A5 | 14770309, 14770310
MAR05497: transport of glutamine and threonine (cytosol to extracellular) | glutamine [cytosol] + threonine [extracellular] ⇌ glutamine [extracellular] + threonine [cytosol] | several | - | SLC7A5 or SLC7A10 or SLC3A2 | 14770309, 14770310
MAR05498: transport of glutamine and homoserine (cytosol to extracellular) | glutamine [cytosol] + homoserine [extracellular] ⇌ glutamine [extracellular] + homoserine [cytosol] | several | - | SLC7A5 | 14770309, 14770310
MAR05499: transport of glutamine and isoleucine (cytosol to extracellular) | glutamine [cytosol] + isoleucine [extracellular] ⇌ glutamine [extracellular] + isoleucine [cytosol] | several | - | SLC7A5 | 14770309, 14770310
MAR05617: transport of glutamine and glycine (cytosol to extracellular) | glutamine [extracellular] + glycine [cytosol] + Na+ [extracellular] → glutamine [cytosol] + glycine [extracellular] + Na+ [cytosol] | several | - | SLC7A5 | 14770309, 14770310
MAR05634: transport of glutamine and serine (cytosol to extracellular) | glutamine [cytosol] + Na+ [extracellular] + serine [extracellular] → glutamine [extracellular] + Na+ [cytosol] + serine [cytosol] | several | - | SLC1A5 | 14770309, 14770310
MAR05619: transport of glutamine and serine (cytosol to extracellular) | glutamine [extracellular] + Na+ [extracellular] + serine [cytosol] → glutamine [cytosol] + Na+ [cytosol] + serine [extracellular] | several | - | SLC7A6 or SLC1A5 | 14770309, 14770310
MAR05649: transport of glutamine and methionine (cytosol to extracellular) | glutamine [cytosol] + methionine [extracellular] + Na+ [extracellular] → glutamine [extracellular] + methionine [cytosol] + Na+ [cytosol] | several | - | SLC7A5 | 14770309, 14770310
MAR05620: transport of glutamine and methionine (cytosol to extracellular) | glutamine [extracellular] + methionine [cytosol] + Na+ [extracellular] → glutamine [cytosol] + methionine [extracellular] + Na+ [cytosol] | several | - | SLC7A6 or SLC7A5 | 14770309, 14770310
MAR05664: transport of glutamine and tryptophan (cytosol to extracellular) | glutamine [cytosol] + Na+ [extracellular] + tryptophan [extracellular] → glutamine [extracellular] + Na+ [cytosol] + tryptophan [cytosol] | several | - | SLC7A6 or SLC7A5 | 14770309, 14770310
MAR05621: transport of glutamine and tryptophan (cytosol to extracellular) | glutamine [extracellular] + Na+ [extracellular] + tryptophan [cytosol] → glutamine [cytosol] + Na+ [cytosol] + tryptophan [extracellular] | several | - | SLC7A6 or SLC7A5 | 14770309, 14770310
MAR05679: transport of glutamine and phenylalanine (cytosol to extracellular) | glutamine [cytosol] + Na+ [extracellular] + phenylalanine [extracellular] → glutamine [extracellular] + Na+ [cytosol] + phenylalanine [cytosol] | several | - | SLC7A6 | 14770309, 14770310
MAR05622: transport of glutamine and phenylalanine (cytosol to extracellular) | glutamine [extracellular] + Na+ [extracellular] + phenylalanine [cytosol] → glutamine [cytosol] + Na+ [cytosol] + phenylalanine [extracellular] | several | - | SLC7A5 | 14770309, 14770310
MAR05694: transport of glutamine and tyrosine (cytosol to extracellular) | glutamine [cytosol] + Na+ [extracellular] + tyrosine [extracellular] → glutamine [extracellular] + Na+ [cytosol] + tyrosine [cytosol] | several | - | SLC7A6 | 14770309, 14770310
MAR05623: transport of glutamine and tyrosine (cytosol to extracellular) | glutamine [extracellular] + Na+ [extracellular] + tyrosine [cytosol] → glutamine [cytosol] + Na+ [cytosol] + tyrosine [extracellular] | several | - | SLC7A6 or SLC7A5 | 14770309, 14770310
MAR05724: transport of glutamine and leucine (cytosol to extracellular) | glutamine [cytosol] + leucine [extracellular] + Na+ [extracellular] → glutamine [extracellular] + leucine [cytosol] + Na+ [cytosol] | several | - | SLC7A6 | 14770309, 14770310
MAR05625: transport of glutamine and leucine (cytosol to extracellular) | glutamine [extracellular] + leucine [cytosol] + Na+ [extracellular] → glutamine [cytosol] + leucine [extracellular] + Na+ [cytosol] | several | - | SLC7A6 or SLC7A5 | 14770309, 14770310
MAR05739: transport of glutamine and proline (cytosol to extracellular) | glutamine [cytosol] + Na+ [extracellular] + proline [extracellular] → glutamine [extracellular] + Na+ [cytosol] + proline [cytosol] | several | - | SLC7A6 | 14770309, 14770310
MAR05626: transport of glutamine and proline (cytosol to extracellular) | glutamine [extracellular] + Na+ [extracellular] + proline [cytosol] → glutamine [cytosol] + Na+ [cytosol] + proline [extracellular] | several | - | SLC7A6 or SLC7A5 | 14770309, 14770310